# De Novo Triacylglycerol Biosynthesis TG(i-19:0/a-25:0/15:0) (SMP0039707, PW040611)

Organism: Homo sapiens
Category: Metabolic

## Steps
1. NADH + Dihydroxyacetone phosphate + Hydrogen Ion => NAD + Glycerol 3-phosphate; enzyme: Glycerol-3-phosphate dehydrogenase [NAD(+)], cytoplasmic (GPD1)
2. Isononadecanoyl-CoA + Glycerol 3-phosphate => Coenzyme A + LPA(i-19:0/0:0); enzyme: Glycerol-3-phosphate acyltransferase 1, mitochondrial (GPAM)
3. LPA(i-19:0/0:0) + Anteisopentacosanoyl-CoA => Coenzyme A + PA(i-19:0/a-25:0); enzyme: 1-acyl-sn-glycerol-3-phosphate acyltransferase alpha (AGPAT1)
4. PA(i-19:0/a-25:0) + Water => Phosphate + DG(i-19:0/a-25:0/0:0); enzyme: Phosphatidate phosphatase LPIN1 (LPIN1)
5. Pentadecanoyl-CoA + DG(i-19:0/a-25:0/0:0) => Coenzyme A + TG(i-19:0/a-25:0/15:0); enzyme: Diacylglycerol O-acyltransferase 1 (DGAT1)

## Linked pathways
Glycolysis via Dihydroxyacetone phosphate

## Proteins
Glycerol-3-phosphate acyltransferase 1, mitochondrial (GPAM, Q9HCL2); Glycerol-3-phosphate dehydrogenase [NAD(+)], cytoplasmic (GPD1, P21695); 1-acyl-sn-glycerol-3-phosphate acyltransferase alpha (AGPAT1, Q99943); Diacylglycerol O-acyltransferase 1 (DGAT1, O75907); Phosphatidate phosphatase LPIN1 (LPIN1, Q14693)

## Metabolites
Anteisopentacosanoyl-CoA; Coenzyme A; DG(i-19:0/a-25:0/0:0); Dihydroxyacetone phosphate; Glycerol 3-phosphate; Hydrogen Ion; Isononadecanoyl-CoA; LPA(i-19:0/0:0); NAD; NADH; PA(i-19:0/a-25:0); Pentadecanoyl-CoA; Phosphate; TG(i-19:0/a-25:0/15:0); Water

## Description
A triglyceride (TG, triacylglycerol, TAG, or triacylglyceride) is an ester derived from glycerol and three fatty acids. Triglycerides are the main constituents of body fat in humans and other animals, as well as vegetable fat. They are also present in the blood to enable the bidirectional transference of adipose fat and blood glucose from the liver, and are a major component of human skin oils. (Wikipedia) De novo biosynthesis of triglycerides is also known as the phosphatidic acid pathway, and it is mainly associated with the liver and adipose tissue. All membrane-localized enzymes are coloured dark green in the image. First, dihydroxyacetone phosphate (or glycerone phosphate) from glycolysis is used by the cytosolic enzyme glycerol-3-phosphate dehydrogenase [NAD(+)] to synthesize sn-glycerol 3-phosphate. Second, the mitochondrial outer membrane enzyme glycerol-3-phosphate acyltransferase esterifies an acyl-group to the sn-1 position of sn-glycerol 3-phosphate to form 1-acyl-sn-glycerol 3-phosphate (lysophosphatidic acid or LPA). The next three steps are localized to the endoplasmic reticulum membrane. The enzyme 1-acyl-sn-glycerol-3-phosphate acyltransferase converts LPA into phosphatidic acid (1,2-diacyl-sn-glycerol 3-phosphate) by esterifying an acyl-group to the sn-2 position of the glycerol backbone. Next, magnesium-dependent phosphatidate phosphatase catalyzes the conversion of phosphatidic acid into diacylglycerol. Last, the enzyme diacylglycerol O-acyltransferase synthesizes triacylglycerol from diacylglycerol and a fatty acyl-CoA.

## References
PMID 18238778, PMID 21873652, PMID 16214399, PMID 8944226, PMID 24549054, PMID 7772607, PMID 14702039, PMID 17974005